AGORA2 Escherichia coli O103H25 str NIPH 11060424: Arginine and proline metabolism
Organism: Escherichia coli O103H25 str NIPH 11060424
45 reactions and 74 genes.

1. 1-Pyrroline-4-hydroxy-2-carboxylate aminohydrolase (decyclizing) (1P4H2CBXLAH), EC 3.5.4.22
   1-Pyrroline-4-hydroxy-2-carboxylate + H2O + H+ <-> 2,5-Dioxopentanoate + Ammonium  (cytosol)
   Genes: M3E_RS0101950

2. 5-deoxyadenosine nuclosidase (5DOAN)
   5-Deoxyadenosine + H2O -> 5-deoxyribose + Adenine  (cytosol)

3. Trans-aconitate methyltransferase (ACONMT), EC 2.1.1.144
   trans-Aconitate + S-Adenosyl-L-methionine -> E-3-carboxy-2-pentenedioate 6-methyl ester + S-Adenosyl-L-homocysteine  (cytosol)
   Genes: WP_001286605.1 or M3E_RS0107825

4. S-Adenosyl-L-methionine:[myelin-basic-protein]-arginine N-omega methyltransferase (MBPAOMT)
   S-Adenosyl-L-methionine + [Myeline basic protein] L-arginine <-> S-Adenosyl-L-homocysteine + H+ + [Myeline basic protein] N(omega)-methyl-L-arginine  (cytosol)
   Genes: WP_000096055.1

5. acetylornithine transaminase (ACOTA), EC 2.6.1.11
   N(2)-acetyl-L-ornithine + 2-Oxoglutarate <-> 2-acetamido-5-oxopentanoate + L-glutamate  (cytosol)
   Genes: 1101440.4.4349_7.peg

6. glutamate 5-kinase (GLU5K), EC 2.7.2.11
   ATP + L-glutamate -> ADP + L-Glutamate 5-phosphate  (cytosol)
   Genes: 1101440.4.260.peg

7. Glutamate-5-semialdehyde dehydrogenase, reversible (G5SDr), EC 1.2.1.41
   L-Glutamate 5-phosphate + H+ + NADPH <-> L-Glutamate 5-semialdehyde + NADP+ + phosphate  (cytosol)
   Genes: 1101440.4.261.peg

8. ornithine transacetylase (ORNTAC), EC 2.3.1.35
   N(2)-acetyl-L-ornithine + L-glutamate <-> N-acetyl-L-glutamate(2-) + Ornithine  (cytosol)
   Genes: 1101440.4.4348_17.peg

9. acetylglutamate kinase (ACGK), EC 2.7.2.8
   N-acetyl-L-glutamate(2-) + ATP -> N-acetyl-L-gamma-glutamyl phosphate(3-) + ADP  (cytosol)
   Genes: (WP_001295507.1 or M3E_RS0122165) or (M3E_RS0122165 or WP_001295507.1)

10. L-Arginine:glycine amidinotransferase (ARGAMDTR)
   4-Aminobutanoate + L-arginine <-> 4-Guanidinobutanoate + Ornithine  (cytosol)
   Genes: M3E_RS0104425 or WP_000130189.1 or M3E_RS0122105 or WP_001003723.1 or M3E_RS0113775 or M3E_RS0100015

11. 4-Guanidinobutanoate amidinohydrolase (4GBTAH)
   4-Guanidinobutanoate + H2O <-> 4-Aminobutanoate + Urea  (cytosol)
   Genes: WP_001299008.1 or M3E_RS0101620

12. urease (UREA), EC 3.5.1.5
   H2O + 2 H+ + Urea -> CO2 + 2 Ammonium  (cytosol)
   Genes: (M3E_RS0117570 and M3E_RS0117580 and M3E_RS0117575) or ((WP_000966484.1 or M3E_RS0117585) and (M3E_RS0117595 or WP_001021388.1) and (WP_001142971.1 or M3E_RS0117590) and unknown gene)

13. Adenosylmethionine Decarboxylase (ADMDC), EC 4.1.1.50
   S-Adenosyl-L-methionine + H+ -> S-Adenosylmethioninamine + CO2  (cytosol)
   Genes: M3E_RS0100555

14. allophanate hydrolase (ALPHNH), EC 3.5.1.54
   Allophanate + H2O + 3 H+ -> 2 CO2 + 2 Ammonium  (cytosol)
   Genes: M3E_RS0103610 and M3E_RS0103615

15. amidase (AMID), EC 3.5.1.4
   4-Guanidinobutanamide + H2O -> 4-Guanidinobutanoate + Ammonium  (cytosol)
   Genes: M3E_RS0101140

16. amidase (AMID2), EC 3.5.1.4
   H2O + 2-Phenylacetamide -> Ammonium + phenylacetate  (cytosol)
   Genes: M3E_RS0101140

17. amidase (AMID4), EC 3.5.1.4
   Acetamide + H2O -> Acetate + Ammonium  (cytosol)
   Genes: M3E_RS0101140

18. amidase (AMID5), EC 3.5.1.4
   Acrylamide + H2O -> acrylate + Ammonium  (cytosol)
   Genes: M3E_RS0101140

19. arginine decarboxylase (ARGDC), EC 4.1.1.19
   L-arginine + H+ -> agmatinium(2+) + CO2  (cytosol)
   Genes: M3E_RS0122970 or M3E_RS0116410 or (WP_001295380.1 or WP_000978649.1)

20. agmatinase (AGMT), EC 3.5.3.11
   agmatinium(2+) + H2O -> Putrescine + Urea  (cytosol)
   Genes: M3E_RS0116400 or WP_000105566.1

21. Spermidine:putrescine 4-aminobutyltransferase (PSCNABT)
   Putrescine + Spermidine <-> trimethylenediaminium + Homospermidine  (cytosol)
   Genes: M3E_RS0122065 or WP_001341952.1

22. Putrescine:putrescine 4-aminobutyltransferase (ammonia-forming) (PTRCABT)
   2 Putrescine <-> Homospermidine + Ammonium  (cytosol)
   Genes: WP_001341952.1 or M3E_RS0122065

23. Putrescine Transaminase (PTRCTA), EC 2.6.1.29
   2-Oxoglutarate + Putrescine -> 4-Aminobutanal + L-glutamate  (cytosol)
   Genes: WP_001301395.1 or M3E_RS0117710

24. Arginine racemase (ARGR)
   L-arginine <-> D-arginine  (cytosol)
   Genes: M3E_RS0120190 or M3E_RS0112725

25. Arginine succinyltransferase (AST), EC 2.3.1.109
   L-arginine + Succinyl-CoA -> CoA + H+ + N2-Succinyl-L-arginine  (cytosol)
   Genes: WP_000989414.1 or M3E_RS0108945

26. Succinylarginine dihydrolase (SADH), EC 2.6.1.69
   2 H2O + 2 H+ + N2-Succinyl-L-arginine -> CO2 + 2 Ammonium + N2-Succinyl-L-ornithine  (cytosol)
   Genes: M3E_RS0108935 or WP_000995007.1

27. Succinylornithine transaminase (SOTA), EC 2.6.1.81
   2-Oxoglutarate + N2-Succinyl-L-ornithine -> L-glutamate + N2-Succinyl-L-glutamate 5-semialdehyde  (cytosol)
   Genes: M3E_RS0108950

28. Succinylglutamic semialdehyde dehydrogenase (SGSAD), EC 1.2.1.71
   H2O + NAD+ + N2-Succinyl-L-glutamate 5-semialdehyde -> 2 H+ + NADH + N2-Succinyl-L-glutamate  (cytosol)
   Genes: M3E_RS0108940

29. Succinylglutamate desuccinylase (SGDS), EC 3.5.1.96
   H2O + N2-Succinyl-L-glutamate -> L-glutamate + Succinate  (cytosol)
   Genes: (M3E_RS0108930 or WP_000368492.1) or (WP_000368492.1 or M3E_RS0108930)

30. Carbamate kinase (CBMK)
   ATP + CO2 + Ammonium -> ADP + Carbamoyl phosphate + 2 H+  (cytosol)
   Genes: M3E_RS0101520 or WP_000661621.1

31. N-acetylornithine carbamoyltransferase (ACOCT), EC 2.1.3.9
   N(2)-acetyl-L-ornithine + Carbamoyl phosphate -> N-Acetyl-L-citrulline + phosphate  (cytosol)
   Genes: M3E_RS0116350 or WP_000098614.1 or WP_000087298.1 or M3E_RS0113780

32. Creatinine iminohydrolase (CRTNIH)
   creatinine + H2O + H+ <-> N-Methylhydantoin + Ammonium  (cytosol)
   Genes: M3E_RS0106830 or WP_001176295.1

33. L-Erythro-4-Hydroxyglutamate:2-Oxoglutarate Aminotransferase (EHGLAT), EC 2.6.1.1
   2-Oxoglutarate + erythro-4-hydroxy-L-glutamate(1-) -> 4-hydroxy-2-oxoglutarate(2-) + L-glutamate  (cytosol)
   Genes: WP_000462687.1 or M3E_RS0104950

34. 2-dehydro-3-deoxy-phosphogluconate aldolase (DDPGA), EC 4.1.2.14
   4-hydroxy-2-oxoglutarate(2-) <-> glyoxylate + Pyruvate  (cytosol)
   Genes: (M3E_RS0109465 and (M3E_RS0116360 or M3E_RS0109465)) or (M3E_RS0116360 or M3E_RS0109465)

35. gamma-glutamyl-gamma aminobutyric acid dehydrogenase (GGGABADr), EC 1.2.1.-
   gamma-glutamyl-gamma-butyraldehyde + H2O + NADP+ <-> gamma-glutamyl-gamma aminobutyric acid + 2 H+ + NADPH  (cytosol)
   Genes: M3E_RS0106955 or (WP_000799956.1 or M3E_RS0119425 or WP_001289165.1)

36. Gamma-glutamyl-gamma aminobutyric acid dehydrogenase, NAD (GGGABARr), EC 1.2.1.-
   gamma-glutamyl-gamma-butyraldehyde + H2O + NAD+ <-> gamma-glutamyl-gamma aminobutyric acid + 2 H+ + NADH  (cytosol)
   Genes: M3E_RS0106955 or (WP_001289165.1 or WP_000799956.1 or M3E_RS0119425)

37. methylthioadenosine nucleosidase (MTAN), EC 3.2.2.16
   5-Methylthioadenosine + H2O -> 5-Methylthio-D-ribose + Adenine  (cytosol)
   Genes: M3E_RS0100755 and M3E_RS0100755

38. L-ProlineNADP+ 5-oxidoreductase (P5CRyr), EC 1.5.1.2
   NADP+ + L-proline <-> 1-Pyrroline-5-carboxylate + 2 H+ + NADPH  (cytosol)
   Genes: M3E_RS0101810 or WP_001295331.1

39. L-ProlineNAD+ 5-Oxidoreductase (PRO1x), EC 1.5.1.2, 1.5.99.8
   NAD+ + L-proline -> 1-Pyrroline-5-carboxylate + 2 H+ + NADH  (cytosol)
   Genes: WP_001295331.1 or M3E_RS0101810

40. Proline Dehydrogenase (PROD2), EC 1.5.-.-, 1.5.99.8
   FAD + L-proline -> 1-Pyrroline-5-carboxylate + FADH2 + H+  (cytosol)
   Genes: M3E_RS0112875

41. Proline dehydrogenase (trans-4-Hydroxy-L-proline) (PROD3), EC 1.5.99.8
   trans-4-hydroxy-L-proline + FAD <-> L-1-Pyrroline-3-hydroxy-5-carboxylate + FADH2 + H+  (cytosol)
   Genes: M3E_RS0112875

42. Glutathionylspermidine amidase (GSPMDA), EC 3.5.1.78
   Glutathionylspermidine + H2O -> Reduced glutathione + Spermidine  (cytosol)
   Genes: M3E_RS0116950

43. Glutathionylspermidine synthetase (GSPMDS), EC 6.3.1.8
   ATP + Reduced glutathione + Spermidine -> ADP + Glutathionylspermidine + H+ + phosphate  (cytosol)
   Genes: M3E_RS0116950

44. Spermidine acetyltransferase (SPMDAT1), EC 2.3.1.57
   Acetyl-CoA + Spermidine -> N(1)-acetylspermidinium(2+) + CoA + H+  (cytosol)
   Genes: WP_001138581.1 or M3E_RS0108020

45. Spermidine acetyltransferase (N8) (SPMDAT2), EC 2.3.1.57, 2.6.1.29
   Acetyl-CoA + Spermidine -> CoA + H+ + N(8)-acetylspermidinium(2+)  (cytosol)
   Genes: M3E_RS0108020 or WP_001138581.1